pairedModel_6B07_Kbase.sbml_C1R06_Kbase (ashi198/FBA_analysis): Reactions with no subsystem (part 10 of 14)
Organism: an organism or community that the file does not name
1988 reactions.

1299. 3 Hydroxybutanoate NAD plus oxidoreductase (C1R06_Kbase.sbml_R_rxn00992_c0)
   NAD + R 3 Hydroxybutanoate <=> H plus + NADH + Acetoacetate  (cytosol_0)
   Note: PROTEIN_ASSOCIATION:C1R06.fsa_assembly.RAST.CDS.3140

1300. ATP dUMP phosphotransferase (C1R06_Kbase.sbml_R_rxn01517_c0)
   H plus + ATP + dUMP <=> ADP + dUDP  (cytosol_0)
   Note: PROTEIN_ASSOCIATION:C1R06.fsa_assembly.RAST.CDS.2998

1301. ribonucleoside diphosphate reductase UDP glutaredoxin (C1R06_Kbase.sbml_R_rxn09234_c0)
   UDP + glutaredoxin reduced <=> H2O + glutaredoxin oxidized + dUDP  (cytosol_0)
   Note: PROTEIN_ASSOCIATION:(C1R06.fsa_assembly.RAST.CDS.1372 or C1R06.fsa_assembly.RAST.CDS.2792)

1302. ribonucleoside diphosphate reductase GDP glutaredoxin (C1R06_Kbase.sbml_R_rxn09232_c0)
   GDP + glutaredoxin reduced <=> H2O + glutaredoxin oxidized + dGDP  (cytosol_0)
   Note: PROTEIN_ASSOCIATION:C1R06.fsa_assembly.RAST.CDS.1372

1303. Hg NADP plus oxidoreductase (C1R06_Kbase.sbml_R_rxn02021_c0)
   NADP + Hg <=> H plus + NADPH + Hg2 plus  (cytosol_0)
   Note: PROTEIN_ASSOCIATION:C1R06.fsa_assembly.RAST.CDS.2927

1304. malonate carboxy lyase biotin independentbiotin dependent (C1R06_Kbase.sbml_R_rxn12206_c0)
   H plus + Malonate => CO2 + Acetate  (cytosol_0)
   Note: PROTEIN_ASSOCIATION:(C1R06.fsa_assembly.RAST.CDS.891 or C1R06.fsa_assembly.RAST.CDS.894 or C1R06.fsa_assembly.RAST.CDS.896 or C1R06.fsa_assembly.RAST.CDS.893 or C1R06.fsa_assembly.RAST.CDS.895)

1305. D Gluconate acceptor 2 oxidoreductase (C1R06_Kbase.sbml_R_rxn01279_c0)
   H plus + FAD + GLCN <=> FADH2 + 2 Dehydro D gluconate  (cytosol_0)
   Note: PROTEIN_ASSOCIATION:(C1R06.fsa_assembly.RAST.CDS.2056 or C1R06.fsa_assembly.RAST.CDS.2055)

1306. glutathione NADP plus oxidoreductase (C1R06_Kbase.sbml_R_rxn00086_c0)
   2 GSH + NADP <=> H plus + NADPH + Oxidized glutathione  (cytosol_0)
   Note: PROTEIN_ASSOCIATION:C1R06.fsa_assembly.RAST.CDS.677

1307. Glycerophosphodiester phosphodiesterase Glycerophosphoserine (C1R06_Kbase.sbml_R_rxn08668_c0)
   H2O + Glycerophosphoserine <=> H plus + L Serine + Glycerol 3 phosphate  (cytosol_0)
   Note: PROTEIN_ASSOCIATION:C1R06.fsa_assembly.RAST.CDS.2488

1308. isohexadecanoyl CDPdiacylglycerol serine O phosphatidyltransferase (C1R06_Kbase.sbml_R_rxn10231_c0)
   L Serine + CDP 1 2 diisohexadecanoylglycerol => 2 H plus + CMP + Diisohexadecanoylphosphatidylserine  (cytosol_0)
   Note: PROTEIN_ASSOCIATION:C1R06.fsa_assembly.RAST.CDS.3254

1309. glycerol 3 phosphate acyltransferase C14 1 (C1R06_Kbase.sbml_R_rxn08548_c0)
   2 H plus + Glycerol 3 phosphate + Tetradecenoyl ACP => ACP + 1 tetradec 7 enoyl sn glycerol 3 phosphate  (cytosol_0)
   Note: PROTEIN_ASSOCIATION:(C1R06.fsa_assembly.RAST.CDS.2994 or C1R06.fsa_assembly.RAST.CDS.3884 or C1R06.fsa_assembly.RAST.CDS.3883)

1310. acyl acyl carrier protein synthetase n C10 0 (C1R06_Kbase.sbml_R_rxn08021_c0)
   ATP + ACP + Decanoate => PPi + H plus + AMP + Decanoyl ACP  (cytosol_0)
   Note: PROTEIN_ASSOCIATION:((C1R06.fsa_assembly.RAST.CDS.3884 or C1R06.fsa_assembly.RAST.CDS.3883 or C1R06.fsa_assembly.RAST.CDS.2994) or C1R06.fsa_assembly.RAST.CDS.496 or C1R06.fsa_assembly.RAST.CDS.496)

1311. 3 octaprenyl 4 hydroxybenzoate carboxy lyase (C1R06_Kbase.sbml_R_rxn03393_c0)
   H plus + 3 Octaprenyl 4 hydroxybenzoate => CO2 + 2 Octaprenylphenol  (cytosol_0)
   Note: PROTEIN_ASSOCIATION:C1R06.fsa_assembly.RAST.CDS.3515

1312. R04987 (C1R06_Kbase.sbml_R_rxn03394_c0)
   H plus + NADPH + O2 + 2 Octaprenylphenol => H2O + NADP + 2 Octaprenyl 6 hydroxyphenol  (cytosol_0)
   Note: PROTEIN_ASSOCIATION:C1R06.fsa_assembly.RAST.CDS.3534

1313. 4 Carboxymuconolactone carboxy lyase (C1R06_Kbase.sbml_R_rxn02483_c0)
   H plus + 4 Carboxymuconolactone => CO2 + 3 oxoadipate enol lactone  (cytosol_0)
   Note: PROTEIN_ASSOCIATION:(C1R06.fsa_assembly.RAST.CDS.3833 or C1R06.fsa_assembly.RAST.CDS.2363)

1314. 4 carboxymethylbut 3 en 4 olide enol lactonohydrolase (C1R06_Kbase.sbml_R_rxn02144_c0)
   H2O + 3 oxoadipate enol lactone => H plus + 3 Oxoadipate  (cytosol_0)
   Note: PROTEIN_ASSOCIATION:(C1R06.fsa_assembly.RAST.CDS.2377 or C1R06.fsa_assembly.RAST.CDS.2360)

1315. IMP NAD plus oxidoreductase (C1R06_Kbase.sbml_R_rxn00834_c0)
   IMP + H2O + NAD <=> H plus + NADH + XMP  (cytosol_0)
   Note: PROTEIN_ASSOCIATION:C1R06.fsa_assembly.RAST.CDS.1310

1316. ATP R 5 phosphomevalonate phosphotransferase (C1R06_Kbase.sbml_R_rxn02322_c0)
   H plus + ATP + 5 phosphomevalonate => ADP + 5 diphosphomevalonate  (cytosol_0)
   Note: PROTEIN_ASSOCIATION:C1R06.fsa_assembly.RAST.CDS.3817

1317. ATP R 5 diphosphomevalonate carboxy lyase adding ATP isopentenyl diphosphate forming (C1R06_Kbase.sbml_R_rxn00829_c0)
   ATP + 5 diphosphomevalonate => ADP + Phosphate + CO2 + Isopentenyldiphosphate  (cytosol_0)
   Note: PROTEIN_ASSOCIATION:C1R06.fsa_assembly.RAST.CDS.3816

1318. R05612 (C1R06_Kbase.sbml_R_rxn03891_c0)
   Isopentenyldiphosphate + all trans Hexaprenyl diphosphate => PPi + H plus + all trans Heptaprenyl diphosphate  (cytosol_0)
   Note: PROTEIN_ASSOCIATION:C1R06.fsa_assembly.RAST.CDS.177

1319. 1 Deoxy D xylulose 5 phosphate pyruvate lyase carboxylating (C1R06_Kbase.sbml_R_rxn03909_c0)
   H plus + Pyruvate + Glyceraldehyde3 phosphate => CO2 + 1 deoxy D xylulose5 phosphate  (cytosol_0)
   Note: PROTEIN_ASSOCIATION:C1R06.fsa_assembly.RAST.CDS.2030

1320. pyridoxine 5 phosphate synthase (C1R06_Kbase.sbml_R_rxn04070_c0)
   1 deoxy D xylulose5 phosphate + 3 Amino 2 oxopropyl phosphate => H plus + Phosphate + 2 H2O + Pyridoxine phosphate  (cytosol_0)
   Note: PROTEIN_ASSOCIATION:C1R06.fsa_assembly.RAST.CDS.3934

1321. 3 Phospho D glycerate NAD plus 2 oxidoreductase (C1R06_Kbase.sbml_R_rxn01101_c0)
   NAD + 3 Phosphoglycerate <=> H plus + NADH + 3 Phosphonooxypyruvate  (cytosol_0)
   Note: PROTEIN_ASSOCIATION:(C1R06.fsa_assembly.RAST.CDS.1982 or C1R06.fsa_assembly.RAST.CDS.2909 or C1R06.fsa_assembly.RAST.CDS.2110 or C1R06.fsa_assembly.RAST.CDS.2825 or C1R06.fsa_assembly.RAST.CDS.1780)

1322. anteisoheptadecanoyl phosphatidylserine decarboxylase (C1R06_Kbase.sbml_R_rxn10233_c0)
   2 H plus + Dianteisoheptadecanoylphosphatidylserine => CO2 + Dianteisoheptadecanoylphosphatidylethanolamine  (cytosol_0)
   Note: PROTEIN_ASSOCIATION:C1R06.fsa_assembly.RAST.CDS.3644

1323. CMP 3 deoxy D manno oct 2 ulosonate KDO lipid IVA 3 deoxy D manno oct 2 ulosonate transferase (C1R06_Kbase.sbml_R_rxn03439_c0)
   CMP KDO + KDO lipid IVA <=> H plus + CMP + kdo2 lipid iva  (cytosol_0)
   Note: PROTEIN_ASSOCIATION:C1R06.fsa_assembly.RAST.CDS.1913

1324. Lysophospholipase L1 2 acylglycerophosphoethanolamine n C18 0 periplasm (C1R06_Kbase.sbml_R_rxn08808_c0)
   H plus + H2O + L 2 Lysophosphatidylethanolamine => Glycerophosphoethanolamine + ocdca  (cytosol_0)
   Note: PROTEIN_ASSOCIATION:C1R06.fsa_assembly.RAST.CDS.1981

1325. sn Glycero 3 phosphoethanolamine glycerophosphohydrolase (C1R06_Kbase.sbml_R_rxn01073_c0)
   H2O + Glycerophosphoethanolamine => H plus + Glycerol 3 phosphate + Aminoethanol  (cytosol_0)
   Note: PROTEIN_ASSOCIATION:C1R06.fsa_assembly.RAST.CDS.2488

1326. L aspartate 1 carboxy lyase beta alanine forming (C1R06_Kbase.sbml_R_rxn00346_c0)
   H plus + L Aspartate => CO2 + beta Alanine  (cytosol_0)
   Note: PROTEIN_ASSOCIATION:C1R06.fsa_assembly.RAST.CDS.582

1327. 3 aminopropanal NAD plus oxidoreductase (C1R06_Kbase.sbml_R_rxn00653_c0)
   2 H plus + NADH + beta Alanine <=> H2O + NAD + 3 Aminopropanal  (cytosol_0)
   Note: PROTEIN_ASSOCIATION:(C1R06.fsa_assembly.RAST.CDS.3133 or C1R06.fsa_assembly.RAST.CDS.3074 or C1R06.fsa_assembly.RAST.CDS.229 or C1R06.fsa_assembly.RAST.CDS.1702 or C1R06.fsa_assembly.RAST.CDS.1530 or C1R06.fsa_assembly.RAST.CDS.2120 or C1R06.fsa_assembly.RAST.CDS.1504 or C1R06.fsa_assembly.RAST.CDS.2922 or C1R06.fsa_assembly.RAST.CDS.2357)

1328. Pantoate beta alanine ligase AMP forming (C1R06_Kbase.sbml_R_rxn01791_c0)
   ATP + beta Alanine + Pantoate => PPi + 2 H plus + AMP + PAN  (cytosol_0)
   Note: PROTEIN_ASSOCIATION:C1R06.fsa_assembly.RAST.CDS.3200

1329. Hexadecanoyl acyl carrier protein malonyl CoA C acyltransferasedecarboxylating oxoacyl and enoyl reducing (C1R06_Kbase.sbml_R_rxn05328_c0)
   H plus + NADH + 2E Hexadecenoyl acp => NAD + hexadecanoyl acp  (cytosol_0)
   Note: PROTEIN_ASSOCIATION:C1R06.fsa_assembly.RAST.CDS.808

1330. 3 Oxooctodecanoyl ACP malonyl acyl carrier protein C acyltransferase decarboxylating (C1R06_Kbase.sbml_R_rxn05460_c0)
   Malonyl acyl carrierprotein + hexadecanoyl acp => CO2 + ACP + 3 Oxooctodecanoyl ACP  (cytosol_0)
   Note: PROTEIN_ASSOCIATION:(C1R06.fsa_assembly.RAST.CDS.3873 or C1R06.fsa_assembly.RAST.CDS.3886 or C1R06.fsa_assembly.RAST.CDS.179 or (C1R06.fsa_assembly.RAST.CDS.2995 or C1R06.fsa_assembly.RAST.CDS.1139))

1331. 3 oxo glutaryl acp methyl ester synthase (C1R06_Kbase.sbml_R_rxn47768_c0)
   Malonyl acyl carrierprotein + Malonyl acp methyl ester <=> CO2 + ACP + 3 Ketoglutaryl ACP methyl ester  (cytosol_0)
   Note: PROTEIN_ASSOCIATION:(C1R06.fsa_assembly.RAST.CDS.3873 or C1R06.fsa_assembly.RAST.CDS.3886 or C1R06.fsa_assembly.RAST.CDS.179 or C1R06.fsa_assembly.RAST.CDS.3870 or (C1R06.fsa_assembly.RAST.CDS.1139 or C1R06.fsa_assembly.RAST.CDS.2995))

1332. octanoyl GcvH transferase (C1R06_Kbase.sbml_R_rxn23336_c0)
   Octanoyl ACP + Gcv H <=> H plus + ACP + Octanoylated Gcv H  (cytosol_0)
   Note: PROTEIN_ASSOCIATION:C1R06.fsa_assembly.RAST.CDS.3976

1333. Tetradecanoyl acyl carrier protein malonyl CoA C acyltransferasedecarboxylating oxoacyl and enoyl reducing (C1R06_Kbase.sbml_R_rxn05323_c0)
   2 H plus + NADH + 2E Tetradecenoyl acp => NAD + Myristoyl ACP  (cytosol_0)
   Note: PROTEIN_ASSOCIATION:C1R06.fsa_assembly.RAST.CDS.808

1334. Tetradecanoyl acyl carrier protein malonyl acyl carrier protein C acyltransferase decarboxylating (C1R06_Kbase.sbml_R_rxn05344_c0)
   Myristoyl ACP + Malonyl acyl carrierprotein => CO2 + ACP + 3 oxohexadecanoyl acp  (cytosol_0)
   Note: PROTEIN_ASSOCIATION:(C1R06.fsa_assembly.RAST.CDS.179 or C1R06.fsa_assembly.RAST.CDS.3873 or C1R06.fsa_assembly.RAST.CDS.3886 or C1R06.fsa_assembly.RAST.CDS.3870 or (C1R06.fsa_assembly.RAST.CDS.1139 or C1R06.fsa_assembly.RAST.CDS.2995))

1335. 3R 3 Hydroxypalmitoyl acyl carrier protein NADP plus oxidoreductase (C1R06_Kbase.sbml_R_rxn05336_c0)
   NADP + R 3 hydroxypalmitoyl acyl carrierprotein <=> NADPH + 3 oxohexadecanoyl acp  (cytosol_0)
   Note: PROTEIN_ASSOCIATION:(C1R06.fsa_assembly.RAST.CDS.2993 or C1R06.fsa_assembly.RAST.CDS.3871)

1336. R05075 (C1R06_Kbase.sbml_R_rxn06848_c0)
   Myristoyl ACP + Lauroyl KDO2 lipid IVA => ACP + kdo2 lipid a  (cytosol_0)
   Note: PROTEIN_ASSOCIATION:Unknown

1337. Lysophospholipase L1 2 acylglycerophosphoethanolamine n C14 1 periplasm (C1R06_Kbase.sbml_R_rxn08805_c0)
   H2O + 1 Acyl sn glycero 3 phosphoethanolamine tetradec 7 enoyl <=> H plus + Glycerophosphoethanolamine + tetradecenoate  (cytosol_0)
   Note: PROTEIN_ASSOCIATION:C1R06.fsa_assembly.RAST.CDS.1981

1338. Pantoate NADP plus 2 oxidoreductase (C1R06_Kbase.sbml_R_rxn01790_c0)
   NADP + Pantoate <=> H plus + NADPH + 2 Dehydropantoate  (cytosol_0)
   Note: PROTEIN_ASSOCIATION:(C1R06.fsa_assembly.RAST.CDS.3893 or C1R06.fsa_assembly.RAST.CDS.2446 or C1R06.fsa_assembly.RAST.CDS.2553)

1339. S Adenosyl L methionine uroporphyrin III C methyltransferase (C1R06_Kbase.sbml_R_rxn02056_c0)
   2 H plus + Siroheme <=> Sirohydrochlorin + Fe2 plus  (cytosol_0)
   Note: PROTEIN_ASSOCIATION:C1R06.fsa_assembly.RAST.CDS.1629

1340. Fe2 plus NAD plus oxidoreductase (C1R06_Kbase.sbml_R_rxn00068_c0)
   H plus + NAD + 2 Fe2 plus <=> NADH + 2 fe3  (cytosol_0)
   Note: PROTEIN_ASSOCIATION:Unknown

1341. L threonine NAD plus oxidoreductase (C1R06_Kbase.sbml_R_rxn01068_c0)
   NAD + L Threonine <=> H plus + NADH + L 2 Amino acetoacetate  (cytosol_0)
   Note: PROTEIN_ASSOCIATION:C1R06.fsa_assembly.RAST.CDS.2074

1342. S 3 hydroxydodecanoyl CoA NAD plus oxidoreductase (C1R06_Kbase.sbml_R_rxn03242_c0)
   NAD + S 3 Hydroxydodecanoyl CoA <=> H plus + NADH + 3 Oxododecanoyl CoA  (cytosol_0)
   Note: PROTEIN_ASSOCIATION:C1R06.fsa_assembly.RAST.CDS.337

1343. Phosphatidylserine decarboxylase n C14 1 (C1R06_Kbase.sbml_R_rxn09199_c0)
   2 H plus + phosphatidylserine ditetradec 7 enoyl => CO2 + phosphatidylethanolamine ditetradec 7 enoyl  (cytosol_0)
   Note: PROTEIN_ASSOCIATION:C1R06.fsa_assembly.RAST.CDS.3644

1344. dTDP 6 deoxy L mannose NADP plus 4 oxidoreductase (C1R06_Kbase.sbml_R_rxn02003_c0)
   NADP + dTDP rhamnose <=> H plus + NADPH + dTDP 4 oxo L rhamnose  (cytosol_0)
   Note: PROTEIN_ASSOCIATION:C1R06.fsa_assembly.RAST.CDS.185

1345. Lysophospholipase L1 2 acylglycerophosphoglycerol n C14 0 periplasm (C1R06_Kbase.sbml_R_rxn08811_c0)
   H2O + 1 Acyl sn glycero 3 phosphoglycerol tetradecanoyl <=> H plus + Glycerophosphoglycerol + Myristic acid  (cytosol_0)
   Note: PROTEIN_ASSOCIATION:C1R06.fsa_assembly.RAST.CDS.1981

1346. 3 Ureidoisobutyrate amidohydrolase (C1R06_Kbase.sbml_R_rxn03188_c0)
   2 H plus + H2O + 3 Ureidoisobutyrate => CO2 + NH3 + 3 Aminoisobutanoate  (cytosol_0)
   Note: PROTEIN_ASSOCIATION:(C1R06.fsa_assembly.RAST.CDS.2910 or C1R06.fsa_assembly.RAST.CDS.1766)

1347. dihydrofolate NADP plus oxidoreductase (C1R06_Kbase.sbml_R_rxn01602_c0)
   NADP + Dihydrofolate <=> H plus + NADPH + Folate  (cytosol_0)
   Note: PROTEIN_ASSOCIATION:(C1R06.fsa_assembly.RAST.CDS.1244 or C1R06.fsa_assembly.RAST.CDS.3547)

1348. 2 3 Dihydroxy 3 methylbutanoate NADP plus oxidoreductase isomerizing (C1R06_Kbase.sbml_R_rxn03068_c0)
   NADP + 2 3 Dihydroxy isovalerate <=> H plus + NADPH + 2 Oxo 3 hydroxyisovalerate  (cytosol_0)
   Note: PROTEIN_ASSOCIATION:C1R06.fsa_assembly.RAST.CDS.2309

1349. methionyl aminopeptidase (C1R06_Kbase.sbml_R_rxn12636_c0)
   H plus + H2O + met L ala L <=> L Alanine + L Methionine  (cytosol_0)
   Note: PROTEIN_ASSOCIATION:(C1R06.fsa_assembly.RAST.CDS.1130 or C1R06.fsa_assembly.RAST.CDS.3662 or (C1R06.fsa_assembly.RAST.CDS.3952 or C1R06.fsa_assembly.RAST.CDS.3770) or C1R06.fsa_assembly.RAST.CDS.2761)

1350. RXN0 6975c (C1R06_Kbase.sbml_R_rxn12633_c0)
   H2O + ala L asp L <=> L Aspartate + L Alanine  (cytosol_0)
   Note: PROTEIN_ASSOCIATION:(C1R06.fsa_assembly.RAST.CDS.1130 or C1R06.fsa_assembly.RAST.CDS.3662 or (C1R06.fsa_assembly.RAST.CDS.3952 or C1R06.fsa_assembly.RAST.CDS.3770) or C1R06.fsa_assembly.RAST.CDS.2761)

1351. alanine racemase (C1R06_Kbase.sbml_R_rxn00283_c0)
   L Alanine <=> D Alanine  (cytosol_0)
   Note: PROTEIN_ASSOCIATION:(C1R06.fsa_assembly.RAST.CDS.2216 or C1R06.fsa_assembly.RAST.CDS.3670)

1352. murein D D carboxypeptidase murein5p4p periplasm (C1R06_Kbase.sbml_R_rxn08893_c0)
   H2O + two linked disacharide pentapeptide and tetrapeptide murein units uncrosslinked middle of chain <=> two linked disacharide tetrapeptide murein units uncrosslinked middle of chain + D Alanine  (cytosol_0)
   Note: PROTEIN_ASSOCIATION:C1R06.fsa_assembly.RAST.CDS.3973

1353. D alanine D alanine ligase ADP forming (C1R06_Kbase.sbml_R_rxn00851_c0)
   ATP + 2 D Alanine => H plus + ADP + Phosphate + Ala  (cytosol_0)
   Note: PROTEIN_ASSOCIATION:C1R06.fsa_assembly.RAST.CDS.1424

1354. Cyanate C N lyase (C1R06_Kbase.sbml_R_rxn02529_c0)
   H plus + H2CO3 + Cyanate <=> CO2 + Carbamate  (cytosol_0)
   Note: PROTEIN_ASSOCIATION:(C1R06.fsa_assembly.RAST.CDS.2188 or C1R06.fsa_assembly.RAST.CDS.843)

1355. glycerol 3 phosphate acyltransferase C16 0 (C1R06_Kbase.sbml_R_rxn08549_c0)
   2 H plus + Glycerol 3 phosphate + Palmitoyl ACP => ACP + 1 hexadecanoyl sn glycerol 3 phosphate  (cytosol_0)
   Note: PROTEIN_ASSOCIATION:(C1R06.fsa_assembly.RAST.CDS.3884 or C1R06.fsa_assembly.RAST.CDS.3883 or C1R06.fsa_assembly.RAST.CDS.2994)

1356. Phosphatidylserine decarboxylase n C18 1 (C1R06_Kbase.sbml_R_rxn09203_c0)
   2 H plus + phosphatidylserine dioctadec 11 enoyl => CO2 + phosphatidylethanolamine dioctadec 11 enoyl  (cytosol_0)
   Note: PROTEIN_ASSOCIATION:C1R06.fsa_assembly.RAST.CDS.3644

1357. Guanine aminohydrolase (C1R06_Kbase.sbml_R_rxn01225_c0)
   H plus + H2O + Guanine => NH3 + XAN  (cytosol_0)
   Note: PROTEIN_ASSOCIATION:(C1R06.fsa_assembly.RAST.CDS.1555 or C1R06.fsa_assembly.RAST.CDS.1559)

1358. xanthine NAD plus oxidoreductase (C1R06_Kbase.sbml_R_rxn01522_c0)
   H2O + NAD + XAN => H plus + NADH + Urate  (cytosol_0)
   Note: PROTEIN_ASSOCIATION:(C1R06.fsa_assembly.RAST.CDS.1557 and C1R06.fsa_assembly.RAST.CDS.1556 and C1R06.fsa_assembly.RAST.CDS.1556)

1359. Uroporphyrinogen III carboxy lyase (C1R06_Kbase.sbml_R_rxn02288_c0)
   4 H plus + UroporphyrinogenIII => 4 CO2 + CoproporphyrinogenIII  (cytosol_0)
   Note: PROTEIN_ASSOCIATION:C1R06.fsa_assembly.RAST.CDS.2010

1360. coproporphyrinogen III S adenosyl L methionine oxidoreductasedecarboxylating (C1R06_Kbase.sbml_R_rxn04704_c0)
   2 S Adenosyl L methionine + CoproporphyrinogenIII => 2 CO2 + 2 L Methionine + ProtoporphyrinogenIX + 2 5 Deoxyadenosine  (cytosol_0)
   Note: PROTEIN_ASSOCIATION:C1R06.fsa_assembly.RAST.CDS.667

1361. L methionine oxidized thioredoxin S oxidoreductase (C1R06_Kbase.sbml_R_rxn06077_c0)
   H2O + trdox + L Methionine <=> trdrd + L Methionine S oxide  (cytosol_0)
   Note: PROTEIN_ASSOCIATION:(C1R06.fsa_assembly.RAST.CDS.99 or C1R06.fsa_assembly.RAST.CDS.2441)

1362. O acetyl L homoserine acetate lyase L homocysteine forming (C1R06_Kbase.sbml_R_rxn06078_c0)
   H2S2O3 + trdrd + O Acetyl L homoserine => H plus + Acetate + Homocysteine + Sulfite + trdox  (cytosol_0)
   Note: PROTEIN_ASSOCIATION:(C1R06.fsa_assembly.RAST.CDS.2012 or C1R06.fsa_assembly.RAST.CDS.710)

1363. Succinyl CoA acetyl CoA C acyltransferase (C1R06_Kbase.sbml_R_rxn00598_c0)
   5 H plus + Acetyl CoA + Succinyl CoA => CoA + 3 Oxoadipyl CoA  (cytosol_0)
   Note: PROTEIN_ASSOCIATION:C1R06.fsa_assembly.RAST.CDS.1542

1364. Lysophospholipase L2 2 acylglycerophosphoethanolamine n C16 1 (C1R06_Kbase.sbml_R_rxn08842_c0)
   H2O + 2 Acyl sn glycero 3 phosphoethanolamine hexadec 9 enoyl <=> H plus + Glycerophosphoethanolamine + hexadecenoate  (cytosol_0)
   Note: PROTEIN_ASSOCIATION:C1R06.fsa_assembly.RAST.CDS.1981

1365. 5 oxopent 3 ene 1 2 5 tricarboxylate carboxy lyase (C1R06_Kbase.sbml_R_rxn03041_c0)
   H plus + 5 Carboxy 2 oxohept 3 enedioate => CO2 + 2 Hydroxyhepta 2 4 dienedioate  (cytosol_0)
   Note: PROTEIN_ASSOCIATION:(C1R06.fsa_assembly.RAST.CDS.788 or (C1R06.fsa_assembly.RAST.CDS.787 or C1R06.fsa_assembly.RAST.CDS.788))

1366. R04134 (C1R06_Kbase.sbml_R_rxn02885_c0)
   2 Hydroxyhepta 2 4 dienedioate => 2 Oxohept 3 enedioate  (cytosol_0)
   Note: PROTEIN_ASSOCIATION:(C1R06.fsa_assembly.RAST.CDS.788 or C1R06.fsa_assembly.RAST.CDS.787)

1367. Hexanoyl acyl carrier protein malonyl CoA C acyltransferasedecarboxylating oxoacyl and enoyl reducing (C1R06_Kbase.sbml_R_rxn05326_c0)
   H plus + NADH + 2E Hexenoyl acp => NAD + Hexanoyl ACP  (cytosol_0)
   Note: PROTEIN_ASSOCIATION:C1R06.fsa_assembly.RAST.CDS.808

1368. Hexanoyl CoA acceptor 2 3 oxidoreductase (C1R06_Kbase.sbml_R_rxn03251_c0)
   H plus + FAD + Hexanoyl CoA <=> FADH2 + 2E Hexenoyl CoA  (cytosol_0)
   Note: PROTEIN_ASSOCIATION:(C1R06.fsa_assembly.RAST.CDS.2637 or (C1R06.fsa_assembly.RAST.CDS.335 or C1R06.fsa_assembly.RAST.CDS.864) or C1R06.fsa_assembly.RAST.CDS.247)

1369. S Hydroxyhexanoyl CoA hydro lyase (C1R06_Kbase.sbml_R_rxn03250_c0)
   S Hydroxyhexanoyl CoA <=> H2O + 2E Hexenoyl CoA  (cytosol_0)
   Note: PROTEIN_ASSOCIATION:((C1R06.fsa_assembly.RAST.CDS.2973 or C1R06.fsa_assembly.RAST.CDS.814) or (C1R06.fsa_assembly.RAST.CDS.3057 or C1R06.fsa_assembly.RAST.CDS.309 or C1R06.fsa_assembly.RAST.CDS.246 or C1R06.fsa_assembly.RAST.CDS.2971 or C1R06.fsa_assembly.RAST.CDS.104 or C1R06.fsa_assembly.RAST.CDS.307 or C1R06.fsa_assembly.RAST.CDS.516 or C1R06.fsa_assembly.RAST.CDS.339 or C1R06.fsa_assembly.RAST.CDS.106 or C1R06.fsa_assembly.RAST.CDS.244))

1370. L Proline NAD plus 5 oxidoreductase (C1R06_Kbase.sbml_R_rxn00929_c0)
   NAD + L Proline <=> 2 H plus + NADH + 1 Pyrroline 5 carboxylate  (cytosol_0)
   Note: PROTEIN_ASSOCIATION:(C1R06.fsa_assembly.RAST.CDS.824 or C1R06.fsa_assembly.RAST.CDS.1939)

1371. Lysophospholipase L1 2 acylglycerophosphotidate n C16 1 periplasm (C1R06_Kbase.sbml_R_rxn08800_c0)
   H2O + 1 hexadec 9 enoyl sn glycerol 3 phosphate <=> 2 H plus + hexadecenoate + Glycerol 3 phosphate  (cytosol_0)
   Note: PROTEIN_ASSOCIATION:C1R06.fsa_assembly.RAST.CDS.1981

1372. 10 Formyltetrahydrofolate 5 phosphoribosylglycinamide formyltransferase (C1R06_Kbase.sbml_R_rxn03004_c0)
   10 Formyltetrahydrofolate + GAR <=> H plus + Tetrahydrofolate + N Formyl GAR  (cytosol_0)
   Note: PROTEIN_ASSOCIATION:C1R06.fsa_assembly.RAST.CDS.2611

1373. isoheptadecanoyl phosphatidylserine decarboxylase (C1R06_Kbase.sbml_R_rxn10232_c0)
   2 H plus + Diisoheptadecanoylphosphatidylserine => CO2 + Diisoheptadecanoylphosphatidylethanolamine  (cytosol_0)
   Note: PROTEIN_ASSOCIATION:C1R06.fsa_assembly.RAST.CDS.3644

1374. 3 Hydroxytetradecanoly acyl carrier protein UDP N acetyl glucosamine 3 O 3 hydroxytetradecanoyltransferase (C1R06_Kbase.sbml_R_rxn06729_c0)
   H plus + UDP N acetylglucosamine + HMA => ACP + UDP 3 O beta hydroxymyristoyl N acetylglucosamine  (cytosol_0)
   Note: PROTEIN_ASSOCIATION:(C1R06.fsa_assembly.RAST.CDS.1118 or (C1R06.fsa_assembly.RAST.CDS.3883 or C1R06.fsa_assembly.RAST.CDS.3884 or C1R06.fsa_assembly.RAST.CDS.2994))

1375. Deoxyadenosine aminohydrolase (C1R06_Kbase.sbml_R_rxn01858_c0)
   H plus + H2O + Deoxyadenosine => NH3 + Deoxyinosine  (cytosol_0)
   Note: PROTEIN_ASSOCIATION:C1R06.fsa_assembly.RAST.CDS.3890

1376. R08557 (C1R06_Kbase.sbml_R_rxn10770_c0)
   NAD + Choline <=> H plus + NADH + Betaine aldehyde  (cytosol_0)
   Note: PROTEIN_ASSOCIATION:(C1R06.fsa_assembly.RAST.CDS.1520 or (C1R06.fsa_assembly.RAST.CDS.271 or C1R06.fsa_assembly.RAST.CDS.1796 or C1R06.fsa_assembly.RAST.CDS.767 or C1R06.fsa_assembly.RAST.CDS.228 or C1R06.fsa_assembly.RAST.CDS.797 or C1R06.fsa_assembly.RAST.CDS.2694))

1377. 6 Carboxyhexanoyl CoA L alanine C carboxyhexanoyltransferase decarboxylating (C1R06_Kbase.sbml_R_rxn02297_c0)
   H plus + L Alanine + Pimeloyl CoA => CoA + CO2 + 8 Amino 7 oxononanoate  (cytosol_0)
   Note: PROTEIN_ASSOCIATION:C1R06.fsa_assembly.RAST.CDS.1298

1378. S 1 pyrroline 5 carboxylate NADP plus oxidoreductase (C1R06_Kbase.sbml_R_rxn00504_c0)
   2 H2O + NADP + 1 Pyrroline 5 carboxylate <=> H plus + L Glutamate + NADPH  (cytosol_0)
   Note: PROTEIN_ASSOCIATION:C1R06.fsa_assembly.RAST.CDS.1826

1379. 7 8 dihydropteroate L glutamate ligase ADP forming (C1R06_Kbase.sbml_R_rxn01603_c0)
   Dihydropteroate + ATP + L Glutamate => H plus + ADP + Phosphate + Dihydrofolate  (cytosol_0)
   Note: PROTEIN_ASSOCIATION:(C1R06.fsa_assembly.RAST.CDS.714 and C1R06.fsa_assembly.RAST.CDS.714)

1380. ATP GMP phosphotransferase (C1R06_Kbase.sbml_R_rxn00239_c0)
   H plus + ATP + GMP <=> ADP + GDP  (cytosol_0)
   Note: PROTEIN_ASSOCIATION:C1R06.fsa_assembly.RAST.CDS.3408

1381. N acetyl L glutamate 5 semialdehyde NADP plus 5 oxidoreductase phosphrylating (C1R06_Kbase.sbml_R_rxn02465_c0)
   H plus + NADPH + n acetylglutamyl phosphate => Phosphate + NADP + 2 Acetamido 5 oxopentanoate  (cytosol_0)
   Note: PROTEIN_ASSOCIATION:C1R06.fsa_assembly.RAST.CDS.3236

1382. Propane 1 3 diol NAD plus 1 oxidoreductase (C1R06_Kbase.sbml_R_rxn01710_c0)
   H plus + NADH + Propanal <=> NAD + Optal  (cytosol_0)
   Note: PROTEIN_ASSOCIATION:(C1R06.fsa_assembly.RAST.CDS.1796 or C1R06.fsa_assembly.RAST.CDS.271 or C1R06.fsa_assembly.RAST.CDS.797 or C1R06.fsa_assembly.RAST.CDS.2694 or C1R06.fsa_assembly.RAST.CDS.228 or C1R06.fsa_assembly.RAST.CDS.767)

1383. urea 1 carboxylate amidohydrolase (C1R06_Kbase.sbml_R_rxn00002_c0)
   3 H plus + H2O + Allophanate => 2 CO2 + 2 NH3  (cytosol_0)
   Note: PROTEIN_ASSOCIATION:(C1R06.fsa_assembly.RAST.CDS.412 and C1R06.fsa_assembly.RAST.CDS.413)

1384. 1 2 Carboxyphenylamino 1 deoxy D ribulose 5 phosphate carboxy lyasecyclizing (C1R06_Kbase.sbml_R_rxn02507_c0)
   H plus + 1 2 carboxyphenylamino 1 deoxyribulose 5 phosphate => H2O + CO2 + Indoleglycerol phosphate  (cytosol_0)
   Note: PROTEIN_ASSOCIATION:C1R06.fsa_assembly.RAST.CDS.1277

1385. 1S 2R 1 C indol 3 ylglycerol 3 phosphate D glyceraldehyde 3 phosphate lyase (C1R06_Kbase.sbml_R_rxn01682_c0)
   Indoleglycerol phosphate <=> Glyceraldehyde3 phosphate + indol  (cytosol_0)
   Note: PROTEIN_ASSOCIATION:(C1R06.fsa_assembly.RAST.CDS.717 and C1R06.fsa_assembly.RAST.CDS.716)

1386. sedoheptulose 7 phosphate D glyceraldehyde 3 phosphate glyceronetransferase (C1R06_Kbase.sbml_R_rxn01333_c0)
   Glyceraldehyde3 phosphate + Sedoheptulose7 phosphate <=> D fructose 6 phosphate + D Erythrose4 phosphate  (cytosol_0)
   Note: PROTEIN_ASSOCIATION:C1R06.fsa_assembly.RAST.CDS.3301

1387. ATP D fructose 6 phosphate 1 phosphotransferase (C1R06_Kbase.sbml_R_rxn00545_c0)
   ATP + D fructose 6 phosphate => H plus + ADP + D fructose 1 6 bisphosphate  (cytosol_0)
   Note: PROTEIN_ASSOCIATION:C1R06.fsa_assembly.RAST.CDS.1402

1388. pyruvate 2 oxobutanoate acetaldehydetransferase decarboxylating (C1R06_Kbase.sbml_R_rxn08043_c0)
   H plus + Pyruvate + 2 Oxobutyrate => CO2 + 2 Aceto 2 hydroxybutanoate  (cytosol_0)
   Note: PROTEIN_ASSOCIATION:(C1R06.fsa_assembly.RAST.CDS.3249 or C1R06.fsa_assembly.RAST.CDS.3248)

1389. 4 amino 2 methyl 5 phosphomethylpyrimidine synthetase (C1R06_Kbase.sbml_R_rxn08131_c0)
   H2O + NAD + AIR <=> 4 H plus + NADH + 2 Formate + 4 Amino 5 phosphomethyl 2 methylpyrimidine  (cytosol_0)
   Note: PROTEIN_ASSOCIATION:C1R06.fsa_assembly.RAST.CDS.1395

1390. glycinamide ribonucleotide transformylase (C1R06_Kbase.sbml_R_rxn04783_c0)
   ATP + Formate + GAR => H plus + ADP + Phosphate + N Formyl GAR  (cytosol_0)
   Note: PROTEIN_ASSOCIATION:C1R06.fsa_assembly.RAST.CDS.1271

1391. Lysophospholipase L1 2 acylglycerophosphoglycerol n C18 1 periplasm (C1R06_Kbase.sbml_R_rxn08816_c0)
   H2O + 1 Acyl sn glycero 3 phosphoglycerol octadec 11 enoyl <=> H plus + octadecenoate + Glycerophosphoglycerol  (cytosol_0)
   Note: PROTEIN_ASSOCIATION:C1R06.fsa_assembly.RAST.CDS.1981

1392. N R 4 Phosphopantothenoyl L cysteine carboxy lyase (C1R06_Kbase.sbml_R_rxn02341_c0)
   H plus + R 4 Phosphopantothenoyl L cysteine => CO2 + Phosphopantetheine  (cytosol_0)
   Note: PROTEIN_ASSOCIATION:C1R06.fsa_assembly.RAST.CDS.1385

1393. ATP pantetheine 4 phosphate adenylyltransferase (C1R06_Kbase.sbml_R_rxn02175_c0)
   ATP + Phosphopantetheine => PPi + Dephospho CoA  (cytosol_0)
   Note: PROTEIN_ASSOCIATION:C1R06.fsa_assembly.RAST.CDS.941

1394. ATP dephospho CoA 3 phosphotransferase (C1R06_Kbase.sbml_R_rxn00100_c0)
   ATP + Dephospho CoA => H plus + ADP + CoA  (cytosol_0)
   Note: PROTEIN_ASSOCIATION:C1R06.fsa_assembly.RAST.CDS.1415

1395. L glutamate semialdehyde NADP plus oxidoreductaseL glutamyl tRNAGlu forming (C1R06_Kbase.sbml_R_rxn06591_c0)
   H plus + NADPH + L Glutamyl tRNA Glu <=> NADP + tRNA Glu + L Glutamate1 semialdehyde  (cytosol_0)
   Note: PROTEIN_ASSOCIATION:C1R06.fsa_assembly.RAST.CDS.129

1396. S 4 Amino 5 oxopentanoate 4 5 aminomutase (C1R06_Kbase.sbml_R_rxn01629_c0)
   5 Aminolevulinate <=> L Glutamate1 semialdehyde  (cytosol_0)
   Note: PROTEIN_ASSOCIATION:C1R06.fsa_assembly.RAST.CDS.3233

1397. Adenosine aminohydrolase (C1R06_Kbase.sbml_R_rxn01137_c0)
   H plus + H2O + Adenosine => NH3 + Inosine  (cytosol_0)
   Note: PROTEIN_ASSOCIATION:C1R06.fsa_assembly.RAST.CDS.3890

1398. CMP 3 deoxy D manno oct 2 ulosonate lipid IVA 3 deoxy D manno oct 2 ulosonate transferase (C1R06_Kbase.sbml_R_rxn03182_c0)
   Lipid IVA + CMP KDO <=> H plus + CMP + KDO lipid IVA  (cytosol_0)
   Note: PROTEIN_ASSOCIATION:C1R06.fsa_assembly.RAST.CDS.1913

1399. Lysophospholipase L1 2 acylglycerophosphotidate n C14 0 periplasm (C1R06_Kbase.sbml_R_rxn08797_c0)
   H2O + 1 tetradecanoyl sn glycerol 3 phosphate <=> H plus + Glycerol 3 phosphate + Myristic acid  (cytosol_0)
   Note: PROTEIN_ASSOCIATION:C1R06.fsa_assembly.RAST.CDS.1981

1400. S adenosyl L methionine carboxy lyase 5 deoxy 5 adenosyl3 aminopropylmethylsulfonium forming (C1R06_Kbase.sbml_R_rxn00127_c0)
   H plus + S Adenosyl L methionine => CO2 + S Adenosylmethioninamine  (cytosol_0)
   Note: PROTEIN_ASSOCIATION:C1R06.fsa_assembly.RAST.CDS.728

1401. ATP dTMP phosphotransferase (C1R06_Kbase.sbml_R_rxn01513_c0)
   H plus + ATP + dTMP <=> ADP + dTDP  (cytosol_0)
   Note: PROTEIN_ASSOCIATION:C1R06.fsa_assembly.RAST.CDS.2998

1402. ATP dTDP phosphotransferase (C1R06_Kbase.sbml_R_rxn01512_c0)
   ATP + dTDP <=> ADP + TTP  (cytosol_0)
   Note: PROTEIN_ASSOCIATION:C1R06.fsa_assembly.RAST.CDS.3613

1403. NAD kinase dTTP (C1R06_Kbase.sbml_R_rxn10060_c0)
   NAD + TTP => H plus + NADP + dTDP  (cytosol_0)
   Note: PROTEIN_ASSOCIATION:C1R06.fsa_assembly.RAST.CDS.2756

1404. 3R 3 Hydroxybutanoyl acyl carrier protein hydro lyase (C1R06_Kbase.sbml_R_rxn05333_c0)
   R 3 Hydroxydecanoyl acyl carrier protein <=> H plus + H2O + 2E Decenoyl acp  (cytosol_0)
   Note: PROTEIN_ASSOCIATION:C1R06.fsa_assembly.RAST.CDS.178

1405. 2 3 Dihydroxy 3 methylbutanoate NADP plus oxidoreductase isomerizing (C1R06_Kbase.sbml_R_rxn02186_c0)
   H plus + NADPH + ALCTT <=> NADP + 2 3 Dihydroxy isovalerate  (cytosol_0)
   Note: PROTEIN_ASSOCIATION:C1R06.fsa_assembly.RAST.CDS.2309

1406. 2 3 Dihydroxy 3 methylbutanoate hydro lyase (C1R06_Kbase.sbml_R_rxn00898_c0)
   2 3 Dihydroxy isovalerate => H2O + 3 Methyl 2 oxobutanoate  (cytosol_0)
   Note: PROTEIN_ASSOCIATION:C1R06.fsa_assembly.RAST.CDS.994

1407. acetyl CoA 3 methyl 2 oxobutanoate C acetyltransferase thioester hydrolysing carboxymethyl forming (C1R06_Kbase.sbml_R_rxn00902_c0)
   Acetyl CoA + H2O + 3 Methyl 2 oxobutanoate => H plus + CoA + 2 Isopropylmalate  (cytosol_0)
   Note: PROTEIN_ASSOCIATION:(C1R06.fsa_assembly.RAST.CDS.2305 or C1R06.fsa_assembly.RAST.CDS.4000)

1408. S hydroxyoctanoyl CoA NAD plus oxidoreductase (C1R06_Kbase.sbml_R_rxn03246_c0)
   NAD + S Hydroxyoctanoyl CoA <=> H plus + NADH + 3 Oxooctanoyl CoA  (cytosol_0)
   Note: PROTEIN_ASSOCIATION:C1R06.fsa_assembly.RAST.CDS.337

1409. 2 3 4 5 Tetrahydrodipicolinate NADP plus oxidoreductase (C1R06_Kbase.sbml_R_rxn02929_c0)
   NADP + tetrahydrodipicolinate <=> H plus + NADPH + Dihydrodipicolinate  (cytosol_0)
   Note: PROTEIN_ASSOCIATION:C1R06.fsa_assembly.RAST.CDS.15

1410. Lysophospholipase L2 2 acylglycerophosphoglycerol n C16 1 (C1R06_Kbase.sbml_R_rxn08849_c0)
   H2O + 2 Acyl sn glycero 3 phosphoglycerol hexadec 9 enoyl <=> H plus + hexadecenoate + Glycerophosphoglycerol  (cytosol_0)
   Note: PROTEIN_ASSOCIATION:C1R06.fsa_assembly.RAST.CDS.1981

1411. R03758 (C1R06_Kbase.sbml_R_rxn02666_c0)
   H plus + L 2 Amino acetoacetate => CO2 + Aminoacetone  (cytosol_0)
   Note: PROTEIN_ASSOCIATION:C1R06.fsa_assembly.RAST.CDS.443

1412. aminoacetone oxygen oxidoreductasedeaminating (C1R06_Kbase.sbml_R_rxn01833_c0)
   H2O + O2 + Aminoacetone => NH3 + H2O2 + 2 Oxopropanal  (cytosol_0)
   Note: PROTEIN_ASSOCIATION:C1R06.fsa_assembly.RAST.CDS.367

1413. S Lactoylglutathione methylglyoxal lyase isomerizing (C1R06_Kbase.sbml_R_rxn01834_c0)
   R S Lactoylglutathione <=> GSH + 2 Oxopropanal  (cytosol_0)
   Note: PROTEIN_ASSOCIATION:(C1R06.fsa_assembly.RAST.CDS.2123 or C1R06.fsa_assembly.RAST.CDS.1507 or C1R06.fsa_assembly.RAST.CDS.3657)

1414. glutathione hydrogen peroxide oxidoreductase (C1R06_Kbase.sbml_R_rxn00205_c0)
   2 GSH + H2O2 => 2 H2O + Oxidized glutathione  (cytosol_0)
   Note: PROTEIN_ASSOCIATION:Unknown

1415. 5 6 7 8 tetrahydrofolate NADP plus oxidoreductase (C1R06_Kbase.sbml_R_rxn00686_c0)
   NADP + Tetrahydrofolate <=> H plus + NADPH + Dihydrofolate  (cytosol_0)
   Note: PROTEIN_ASSOCIATION:(C1R06.fsa_assembly.RAST.CDS.1244 or C1R06.fsa_assembly.RAST.CDS.3547)

1416. 3 oxo glutaryl acp methyl ester reductase (C1R06_Kbase.sbml_R_rxn21857_c0)
   H plus + NADPH + 3 Ketoglutaryl ACP methyl ester <=> NADP + 3 Hydroxyglutaryl ACP methyl ester  (cytosol_0)
   Note: PROTEIN_ASSOCIATION:(C1R06.fsa_assembly.RAST.CDS.2993 or C1R06.fsa_assembly.RAST.CDS.3871)

1417. RXN 11477c (C1R06_Kbase.sbml_R_rxn21858_c0)
   3 Hydroxyglutaryl ACP methyl ester => H2O + Enoylglutaryl ACP methyl esters  (cytosol_0)
   Note: PROTEIN_ASSOCIATION:C1R06.fsa_assembly.RAST.CDS.1119

1418. RXN 11478c (C1R06_Kbase.sbml_R_rxn21859_c0)
   H plus + NADPH + Enoylglutaryl ACP methyl esters <=> NADP + Glutaryl ACP methyl esters  (cytosol_0)
   Note: PROTEIN_ASSOCIATION:C1R06.fsa_assembly.RAST.CDS.808

1419. RXN 11479c (C1R06_Kbase.sbml_R_rxn21860_c0)
   Malonyl acyl carrierprotein + Glutaryl ACP methyl esters => CO2 + ACP + 3 Ketopimeloyl ACP methyl esters  (cytosol_0)
   Note: PROTEIN_ASSOCIATION:(C1R06.fsa_assembly.RAST.CDS.179 or C1R06.fsa_assembly.RAST.CDS.3886 or C1R06.fsa_assembly.RAST.CDS.3873 or C1R06.fsa_assembly.RAST.CDS.3870)

1420. 3 oxo pimeloyl acp methyl ester reductase (C1R06_Kbase.sbml_R_rxn21861_c0)
   H plus + NADPH + 3 Ketopimeloyl ACP methyl esters <=> NADP + 3 hydroxypimeloyl ACP methyl esters  (cytosol_0)
   Note: PROTEIN_ASSOCIATION:(C1R06.fsa_assembly.RAST.CDS.2993 or C1R06.fsa_assembly.RAST.CDS.3871)

1421. RXN 11481c (C1R06_Kbase.sbml_R_rxn21862_c0)
   3 hydroxypimeloyl ACP methyl esters => H2O + Enoylpimeloyl ACP methyl esters  (cytosol_0)
   Note: PROTEIN_ASSOCIATION:C1R06.fsa_assembly.RAST.CDS.1119

1422. RXN 11482c (C1R06_Kbase.sbml_R_rxn21863_c0)
   H plus + NADPH + Enoylpimeloyl ACP methyl esters <=> NADP + Pimelyl acyl carrier protein methyl ester  (cytosol_0)
   Note: PROTEIN_ASSOCIATION:C1R06.fsa_assembly.RAST.CDS.808

1423. rxn41896 (C1R06_Kbase.sbml_R_rxn41896_c0)
   H2O + Precursor Z + 2 Thiocarboxylated MPT synthases <=> 4 H plus + Molybdopterin + 2 Thi S  (cytosol_0)
   Note: PROTEIN_ASSOCIATION:C1R06.fsa_assembly.RAST.CDS.598

1424. rxn45425 (C1R06_Kbase.sbml_R_rxn45425_c0)
   GTP + S Adenosyl L methionine + Donor H2 <=> H plus + L Methionine + 5 Deoxyadenosine + Acceptor + 8S 3 8 cyclo 7 8 dihydroguanosine 5 triphosphate  (cytosol_0)
   Note: PROTEIN_ASSOCIATION:C1R06.fsa_assembly.RAST.CDS.183

1425. 5 Methyltetrahydrofolate L homocysteine S methyltransferase (C1R06_Kbase.sbml_R_rxn00693_c0)
   Homocysteine + 5 Methyltetrahydrofolate <=> Tetrahydrofolate + L Methionine  (cytosol_0)
   Note: PROTEIN_ASSOCIATION:C1R06.fsa_assembly.RAST.CDS.583

1426. RXN0 6974c (C1R06_Kbase.sbml_R_rxn12635_c0)
   H2O + Gly Met <=> Glycine + L Methionine  (cytosol_0)
   Note: PROTEIN_ASSOCIATION:(C1R06.fsa_assembly.RAST.CDS.1130 or C1R06.fsa_assembly.RAST.CDS.3662 or (C1R06.fsa_assembly.RAST.CDS.3952 or C1R06.fsa_assembly.RAST.CDS.3770) or C1R06.fsa_assembly.RAST.CDS.2761)

1427. RXN0 6987c (C1R06_Kbase.sbml_R_rxn12637_c0)
   H2O + gly asp L <=> Glycine + L Aspartate  (cytosol_0)
   Note: PROTEIN_ASSOCIATION:(C1R06.fsa_assembly.RAST.CDS.1130 or C1R06.fsa_assembly.RAST.CDS.3662 or (C1R06.fsa_assembly.RAST.CDS.3952 or C1R06.fsa_assembly.RAST.CDS.3770) or C1R06.fsa_assembly.RAST.CDS.2761)

1428. Gly Phe aminopeptidase (C1R06_Kbase.sbml_R_rxn12846_c0)
   H2O + Gly Phe <=> Glycine + L Phenylalanine  (cytosol_0)
   Note: PROTEIN_ASSOCIATION:(C1R06.fsa_assembly.RAST.CDS.1130 or C1R06.fsa_assembly.RAST.CDS.3662 or (C1R06.fsa_assembly.RAST.CDS.3770 or C1R06.fsa_assembly.RAST.CDS.3952) or C1R06.fsa_assembly.RAST.CDS.2761)

1429. glycine oxygen oxidoreductase deaminating (C1R06_Kbase.sbml_R_rxn00269_c0)
   Glycine + H2O + O2 => NH3 + H2O2 + Glyoxalate  (cytosol_0)
   Note: PROTEIN_ASSOCIATION:C1R06.fsa_assembly.RAST.CDS.154

1430. acetyl CoA glyoxylate C acetyltransferase thioester hydrolysing carboxymethyl forming (C1R06_Kbase.sbml_R_rxn00330_c0)
   Acetyl CoA + H2O + Glyoxalate => H plus + CoA + L Malate  (cytosol_0)
   Note: PROTEIN_ASSOCIATION:C1R06.fsa_assembly.RAST.CDS.1976

1431. L aspartate 4 semialdehyde hydro lyase adding pyruvate and cyclizing 2S 4S 4 hydroxy 2 3 4 5 tetrahydrodipicolinate forming (C1R06_Kbase.sbml_R_rxn40037_c0)
   Pyruvate + L Aspartate4 semialdehyde <=> H plus + H2O + 2S 4S 4 Hydroxy 2 3 4 5 tetrahydrodipicolinate  (cytosol_0)
   Note: PROTEIN_ASSOCIATION:(C1R06.fsa_assembly.RAST.CDS.2823 or C1R06.fsa_assembly.RAST.CDS.1505)

1432. 2 3 4 5 tetrahydrodipicolinate NADP plus 4 oxidoreductase (C1R06_Kbase.sbml_R_rxn39452_c0)
   H2O + NADP + tetrahydrodipicolinate <=> H plus + NADPH + 2S 4S 4 Hydroxy 2 3 4 5 tetrahydrodipicolinate  (cytosol_0)
   Note: PROTEIN_ASSOCIATION:C1R06.fsa_assembly.RAST.CDS.15

1433. adenylyl molybdopterin molybdate molybdate transferase AMP forming (C1R06_Kbase.sbml_R_rxn16583_c0)
   H plus + Molybdate + Adenylated molybdopterin => H2O + AMP + Molybdoenzyme molybdenum cofactor  (cytosol_0)
   Note: PROTEIN_ASSOCIATION:C1R06.fsa_assembly.RAST.CDS.1455

1434. MobA (C1R06_Kbase.sbml_R_rxn26021_c0)
   GTP + Molybdoenzyme molybdenum cofactor <=> PPi + MGD  (cytosol_0)
   Note: PROTEIN_ASSOCIATION:C1R06.fsa_assembly.RAST.CDS.1453

1435. rxn41683 (C1R06_Kbase.sbml_R_rxn41683_c0)
   H plus + Molybdopterin + Molybdoenzyme molybdenum cofactor <=> H2O + bismolybdenum cofactor  (cytosol_0)
   Note: PROTEIN_ASSOCIATION:C1R06.fsa_assembly.RAST.CDS.1453

1436. rxn44539 (C1R06_Kbase.sbml_R_rxn44539_c0)
   2 GTP + bismolybdenum cofactor <=> 2 PPi + MoDtpp mGDP2  (cytosol_0)
   Note: PROTEIN_ASSOCIATION:C1R06.fsa_assembly.RAST.CDS.1453

1437. thiazole synthase (C1R06_Kbase.sbml_R_rxn27289_c0)
   H plus + 2 H2O + 2 2R 5Z 2 Carboxy 4 methylthiazol 52H ylideneethyl phosphate + Thi S => 1 deoxy D xylulose5 phosphate + Iminoglycine + Thiocarboxyadenylated ThiS Proteins  (cytosol_0)
   Note: PROTEIN_ASSOCIATION:C1R06.fsa_assembly.RAST.CDS.953

1438. 2 5 diamino 6 ribitylamino 43H pyrimidinone 5 phosphate deaminase (C1R06_Kbase.sbml_R_rxn10506_c0)
   H plus + H2O + 2 5 diamino 6 ribitylamino 43H pyrimidinone 5 phosphate => NH3 + 5 Amino 6 5 phosphoribitylaminouracil  (cytosol_0)
   Note: PROTEIN_ASSOCIATION:C1R06.fsa_assembly.RAST.CDS.2019